One subsystem of Path2Models BMID000000141711, a genome-scale metabolic model of Onion yellows phytoplasma (strain OY-M): 1 reaction and 1 gene.
The model assigns no subsystems; reactions are grouped by the KEGG pathway of their KEGG reaction, so a group may be only a fragment of its pathway. Arrows are two-way because the pipeline did not curate directions.

1. delta2-isopentenyl-diphosphate:tRNA isopentenyltransferase, EC 2.5.1.75, 2.5.1.8
   Dimethylallyl diphosphate + polynucleotide <-> diphosphate(3-) + tRNA containing 6-isopentenyladenosine  (intracellular)
   Genes: PAM_275

Subsystem: Zeatin biosynthesis